Methane metabolism in Clostridium acetobutylicum ATCC 824
Subsystem of Clostridium acetobutylicum ATCC 824 (ModelSEED/ProjectNotebooks), a genome-scale metabolic model of Clostridium acetobutylicum ATCC 824. It holds 4 reactions and 6 genes.
The model file names no subsystems; reactions are grouped by the subsystem or pathway that their identifiers have in BiGG, VMH, KEGG or MetaCyc, so a group may be only a fragment of its pathway.

reaction | equation | compartment | EC | gene rule | PMID
rxn03644 | D-arabino-6-Phospho-hex-3-ulose ⇌ D-fructose-6-phosphate | cytosol | 5.3.1.27 | peg_566 | -
ATP:D-fructose-6-phosphate 1-phosphotransferase | D-fructose-6-phosphate + ATP ⇌ D-fructose-1,6-bisphosphate + ADP | cytosol | 2.7.1.11 | peg_686 | -
D-Fructose-1,6-bisphosphate D-glyceraldehyde-3-phosphate-lyase | D-fructose-1,6-bisphosphate ⇌ Glycerone-phosphate + Glyceraldehyde3-phosphate | cytosol | 4.1.2.13 | peg_992 or peg_63 | -
D-Fructose-1,6-bisphosphate 1-phosphohydrolase | D-fructose-1,6-bisphosphate + H2O → Phosphate + D-fructose-6-phosphate + H+ | cytosol | 3.1.3.11 | peg_1251 or peg_1728 | -